One subsystem of AGORA2 Streptococcus mutans TCI 82, a genome-scale metabolic model of Streptococcus mutans TCI 82, version 2.01: 12 reactions and 22 genes.

1. 3-deoxy-D-arabino-heptulosonate 7-phosphate synthetase, EC 4.1.2.15
   D-Erythrose 4-phosphate + H2O + Phosphoenolpyruvate => 2-Dehydro-3-deoxy-D-arabino-heptonate 7-phosphate + phosphate  (cytosol)
   Genes: unknown genes and (K5E_RS0108285 or K5E_RS0108295)
   MetaNetX MNXR1486

2. 3-dehydroquinate synthase, EC 4.2.3.4
   2-Dehydro-3-deoxy-D-arabino-heptonate 7-phosphate => 3-Dehydroquinate + phosphate  (cytosol)
   Genes: K5E_RS0103485 or WP_002261933.1
   MetaNetX MNXR1594

3. 3-dehydroquinate dehydratase, irreversible, EC 4.2.1.10
   3-Dehydroquinate => 3-Dehydroshikimate + H2O  (cytosol)
   Genes: K5E_RS0103475 or WP_002265023.1
   MetaNetX MNXR55233

4. shikimate dehydrogenase, EC 1.1.1.25
   3-Dehydroshikimate + H+ + NADPH <=> NADP+ + Shikimate  (cytosol)
   Genes: K5E_RS0103480 or WP_002261932.1
   MetaNetX MNXR55917

5. shikimate kinase, EC 2.7.1.71
   ATP + Shikimate => ADP + H+ + Shikimate 5-phosphate  (cytosol)
   Genes: K5E_RS0103510 or WP_002261939.1
   MetaNetX MNXR4842

6. 3-phosphoshikimate 1-carboxyvinyltransferase, EC 2.5.1.19
   Phosphoenolpyruvate + Shikimate 5-phosphate <=> 5-O-(1-Carboxyvinyl)-3-phosphoshikimate + phosphate  (cytosol)
   Genes: K5E_RS0103505
   MetaNetX MNXR4464

7. chorismate synthase, EC 4.2.3.5
   5-O-(1-Carboxyvinyl)-3-phosphoshikimate => chorismate + phosphate  (cytosol)
   Genes: K5E_RS0103490 or WP_002261934.1
   MetaNetX MNXR1160

8. chorismate mutase, EC 5.4.99.5
   chorismate => Prephenate  (cytosol)
   Genes: WP_002262050.1 or I6L88_RS03090 [WP_002263155.1]
   MetaNetX MNXR1159

9. L-arogenate:2-oxoglutarate aminotransferase, EC 2.6.1.57
   L-Arogenate + Oxaloacetate <=> L-aspartate + Prephenate  (cytosol)
   Genes: K5E_RS0100145
   MetaNetX MNXR8691

10. prephenate dehydratase, EC 4.2.1.51
   H+ + Prephenate => CO2 + H2O + keto-phenylpyruvate  (cytosol)
   Genes: WP_002261940.1 or K5E_RS0103515
   MetaNetX MNXR4404

11. Phenylalanine Transaminase, EC 2.6.1.1, 2.6.1.42, 2.6.1.5, 2.6.1.57, 2.6.1.58, 2.6.1.9
   2-Oxoglutarate + L-phenylalanine <=> L-glutamate + keto-phenylpyruvate  (cytosol)
   Genes: K5E_RS0100145 or (unknown gene and (K5E_RS0105775 or WP_002263171.1))
   Rhea 25155; KEGG R00694; MetaNetX MNXR102631

12. L-Phenylalanine Carboxy-Lyase, EC 4.1.1.28, 4.1.1.53
   H+ + L-phenylalanine => CO2 + 2-phenylethanamine  (cytosol)
   Genes: WP_002263316.1 or K5E_RS0103200
   Rhea 19720; KEGG R00699; MetaNetX MNXR102650

Subsystem: Phenylalanine metabolism